One carbon pool by folate in Pseudarthrobacter sulfonivorans
Subsystem of KBase model GCF_001484605.1, a genome-scale metabolic model of Pseudarthrobacter sulfonivorans. It holds 9 reactions and 15 genes.
The model file names no subsystems; reactions are grouped by the subsystem or pathway that their identifiers have in BiGG, VMH, KEGG or MetaCyc, so a group may be only a fragment of its pathway.

1. 5-methyltetrahydrofolate:NADP+ oxidoreductase (rxn00910_c0), EC 1.5.1.20
   NADP + 5-Methyltetrahydrofolate <=> NADPH + H+ + 5-10-Methylenetetrahydrofolate  (cytosol)
   Genes: AU252_RS09455 and AU252_RS20195
   KEGG R01224

2. 5,10-methylenetetrahydrofolate:NADP+ oxidoreductase (rxn00907_c0), EC 1.5.1.5
   NADP + 5-10-Methylenetetrahydrofolate <=> NADPH + 5-10-Methenyltetrahydrofolate  (cytosol)
   Genes: AU252_RS09445 and AU252_RS04520
   KEGG R01220

3. 5,10-Methenyltetrahydrofolate 5-hydrolase(decyclizing) (rxn01211_c0), EC 3.5.4.9
   H2O + 5-10-Methenyltetrahydrofolate <=> H+ + 10-Formyltetrahydrofolate  (cytosol)
   Genes: AU252_RS17245 or (AU252_RS09445 and AU252_RS04520)
   KEGG R01655

4. Formate:tetrahydrofolate ligase (ADP-forming) (rxn00690_c0), EC 6.3.4.3
   ATP + Formate + Tetrahydrofolate <=> ADP + Phosphate + 10-Formyltetrahydrofolate  (cytosol)
   Genes: AU252_RS17245
   KEGG R00943

5. 5-Formiminotetrahydrofolate ammonia-lyase (cyclizing) (rxn01654_c0), EC 4.3.1.4
   NH3 + 5-10-Methenyltetrahydrofolate => 2 H+ + 5-Formiminotetrahydrofolate  (cytosol)
   Genes: AU252_RS09440
   KEGG R02302

6. 5-methyltetrahydrofolate:NAD+ oxidoreductase (rxn04954_c0), EC 1.5.1.20
   NAD + 5-Methyltetrahydrofolate <=> NADH + H+ + 5-10-Methylenetetrahydrofolate  (cytosol)
   Genes: AU252_RS09455 and AU252_RS20195
   KEGG R07168

7. 5-Formyltetrahydrofolate cyclo-ligase (ADP-forming) (rxn01653_c0), EC 6.3.3.2
   ATP + 5-Formyltetrahydrofolate => ADP + Phosphate + 5-10-Methenyltetrahydrofolate  (cytosol)
   Genes: AU252_RS17485
   KEGG R02301

8. 5,6,7,8-Tetrahydrofolate:NADP+ oxidoreductase (rxn00686_c0), EC 1.5.1.3
   NADP + Tetrahydrofolate <=> NADPH + H+ + Dihydrofolate  (cytosol)
   Genes: AU252_RS05390 and AU252_RS22265 and AU252_RS04740 and AU252_RS22150 and AU252_RS14650 and AU252_RS17390 and AU252_RS16610 and AU252_RS16475
   KEGG R00939

9. Dihydrofolate:NADP+ oxidoreductase (rxn01602_c0), EC 1.5.1.3
   NADP + Dihydrofolate <=> NADPH + H+ + Folate  (cytosol)
   Genes: AU252_RS05390 and AU252_RS22265 and AU252_RS04740 and AU252_RS22150 and AU252_RS14650 and AU252_RS17390 and AU252_RS16610 and AU252_RS16475
   KEGG R02236